C5-Branched dibasic acid metabolism in Methylobacterium radiotolerans (strain ATCC 27329 / DSM 1819 / JCM 2831)
Subsystem of Path2Models BMID000000140767, a genome-scale metabolic model of Methylobacterium radiotolerans (strain ATCC 27329 / DSM 1819 / JCM 2831). It holds 8 reactions and 18 genes.
The model assigns no subsystems; reactions are grouped by the KEGG pathway of their KEGG reaction, so a group may be only a fragment of its pathway. Arrows are two-way because the pipeline did not curate directions.

reaction | equation | compartment | EC | gene rule | PMID
R03898 | H2O + citraconate(2-) <-> D-erythro-3-methylmalate(2-) | intracellular | 4.2.1.35 | leuC or leuD | -
(2R,3S)-3-methylmalate:NAD+ oxidoreductase | NADH(2-) + CO(2) + 2-oxobutanoate <-> D-erythro-3-methylmalate(2-) + NAD(+) | intracellular | 1.1.1.85, 1.1.1.n5 | leuB | -
(R)-2-Methylmalate hydro-lyase | H2O + citraconate(2-) <-> D-citramalate(2-) | intracellular | 4.2.1.35 | leuC or leuD | -
pyruvate:pyruvate acetaldehydetransferase (decarboxylating) | H(+) + 2 pyruvate <-> CO(2) + 2-acetyllactate | intracellular | 2.2.1.6, 4.1.3.18 | MRAD2831_RS33665 or MRAD2831_RS36465 or MRAD2831_RS42455 or MRAD2831_RS43880 or MRAD2831_RS58265 or ilvN or MRAD2831_RS61515 or MetaCyc_GJB5_338_MONOMER or MetaCyc_GJB5_5385_MONOMER or MetaCyc_GJB5_5386_MONOMER | -
R05076 | H2O + mesaconyl-C1-CoA <-> (2R,3S)-β-methylmalyl-CoA | intracellular | - | MRAD2831_RS54125 | -
L-erythro-3-Methylmalyl-CoA glyoxylate-lyase (propanoyl-CoA-forming) | glyoxylate + propionyl-CoA(4-) <-> (2R,3S)-β-methylmalyl-CoA | intracellular | 4.1.3.24 | MRAD2831_RS40150 or MRAD2831_RS50155 | -
Itaconate:CoA ligase (ADP-forming) | CoA + itaconate(2-) + ATP <-> itaconyl-CoA(5-) + ADP + phosphate | intracellular | 6.2.1.5 | sucC or sucD | -
(3S)-citramalyl-CoA pyruvate-lyase (acetyl-CoA-forming) | acetyl-CoA(4-) + pyruvate <-> (3S)-citramalyl-CoA(5-) | intracellular | 4.1.3.22, 4.1.3.24, 4.1.3.25 | MRAD2831_RS40150 or MRAD2831_RS50155 | -